# Valine, leucine and isoleucine biosynthesis - Klebsiella variicola At-22
KEGG pathway kva00290
Organism: Klebsiella variicola At-22 (Prokaryotes > Bacteria > Enterobacteria > Klebsiella)
Derived from the reference map by orthology, which does not show that the pathway is active here.
Class: Metabolism > Amino acid metabolism

[Valine/isoleucine biosynthesis, pyruvate => valine / 2-oxobutanoate => isoleucine (module M00019, complete in this genome)]
Step 1: Pyruvate => (S)-2-Acetolactate. (S)-2-Acetolactate + CO2 <=> 2 Pyruvate (R00226, EC 2.2.1.6). Catalysed by acetolactate synthase I/II/III large subunit: Kvar_0030, Kvar_0981, Kvar_2213, Kvar_4300, Kvar_4961; acetolactate synthase I/III small subunit: Kvar_0031, Kvar_4299; acetolactate synthase II small subunit: Kvar_4960.
Step 2: (S)-2-Acetolactate <=> 3-Hydroxy-3-methyl-2-oxobutanoic acid (R05071, EC 1.1.1.86). Catalysed by ketol-acid reductoisomerase: Kvar_4955.
Step 3: 3-Hydroxy-3-methyl-2-oxobutanoic acid <=> (R)-2,3-Dihydroxy-3-methylbutanoate. (R)-2,3-Dihydroxy-3-methylbutanoate + NADP+ <=> 3-Hydroxy-3-methyl-2-oxobutanoic acid + NADPH + H+ (R04440, EC 1.1.1.86). Catalysed by ketol-acid reductoisomerase: Kvar_4955.
  Alternative to steps 2-3: (S)-2-Acetolactate => (R)-2,3-Dihydroxy-3-methylbutanoate. (R)-2,3-Dihydroxy-3-methylbutanoate + NADP+ <=> (S)-2-Acetolactate + NADPH + H+ (R04439, EC 1.1.1.86). Catalysed by ketol-acid reductoisomerase: Kvar_4955.
Step 4: (R)-2,3-Dihydroxy-3-methylbutanoate => 3-Methyl-2-oxobutanoic acid. (R)-2,3-Dihydroxy-3-methylbutanoate <=> 3-Methyl-2-oxobutanoic acid + H2O (R04441, EC 4.2.1.9). Catalysed by dihydroxy-acid dehydratase: Kvar_4958.
Step 5: 3-Methyl-2-oxobutanoic acid => L-Valine. L-Valine + 2-Oxoglutarate <=> 3-Methyl-2-oxobutanoic acid + L-Glutamate (R01214, EC 2.6.1.42). Catalysed by branched-chain amino acid aminotransferase: Kvar_4959.
Step 6: New starting compound: 2-Oxobutanoate => (S)-2-Aceto-2-hydroxybutanoate. Pyruvate + 2-Oxobutanoate <=> (S)-2-Aceto-2-hydroxybutanoate + CO2 (R08648, EC 2.2.1.6). Catalysed by acetolactate synthase I/II/III large subunit: Kvar_0030, Kvar_0981, Kvar_2213, Kvar_4300, Kvar_4961; acetolactate synthase I/III small subunit: Kvar_0031, Kvar_4299; acetolactate synthase II small subunit: Kvar_4960.
Step 7: (S)-2-Aceto-2-hydroxybutanoate <=> (R)-3-Hydroxy-3-methyl-2-oxopentanoate (R05069, EC 1.1.1.86). Catalysed by ketol-acid reductoisomerase: Kvar_4955.
Step 8: (R)-3-Hydroxy-3-methyl-2-oxopentanoate <=> (R)-2,3-Dihydroxy-3-methylpentanoate. (R)-2,3-Dihydroxy-3-methylpentanoate + NADP+ <=> (R)-3-Hydroxy-3-methyl-2-oxopentanoate + NADPH + H+ (R05068, EC 1.1.1.86). Catalysed by ketol-acid reductoisomerase: Kvar_4955.
Step 9: (R)-2,3-Dihydroxy-3-methylpentanoate => (S)-3-Methyl-2-oxopentanoic acid. (R)-2,3-Dihydroxy-3-methylpentanoate <=> (S)-3-Methyl-2-oxopentanoic acid + H2O (R05070, EC 4.2.1.9). Catalysed by dihydroxy-acid dehydratase: Kvar_4958.
Step 10: (S)-3-Methyl-2-oxopentanoic acid => L-Isoleucine. L-Isoleucine + 2-Oxoglutarate <=> (S)-3-Methyl-2-oxopentanoic acid + L-Glutamate (R02199, EC 2.6.1.42). Catalysed by branched-chain amino acid aminotransferase: Kvar_4959.

[Leucine biosynthesis, 2-oxoisovalerate => 2-oxoisocaproate (module M00432, complete in this genome)]
Step 1: 3-Methyl-2-oxobutanoic acid + Acetyl-CoA => alpha-Isopropylmalate. alpha-Isopropylmalate + CoA <=> Acetyl-CoA + 3-Methyl-2-oxobutanoic acid + H2O (R01213, EC 2.3.3.13). Catalysed by 2-isopropylmalate synthase: Kvar_1052, Kvar_4303.
Step 2: alpha-Isopropylmalate <=> (2R,3S)-3-Isopropylmalate. alpha-Isopropylmalate <=> 2-Isopropylmaleate + H2O (R03968, EC 4.2.1.33). Catalysed by 3-isopropylmalate/(R)-2-methylmalate dehydratase large subunit: Kvar_4305; 3-isopropylmalate/(R)-2-methylmalate dehydratase small subunit: Kvar_4306. Then: (2R,3S)-3-Isopropylmalate <=> 2-Isopropylmaleate + H2O (R04001, EC 4.2.1.33). Catalysed by 3-isopropylmalate/(R)-2-methylmalate dehydratase large subunit: Kvar_4305; 3-isopropylmalate/(R)-2-methylmalate dehydratase small subunit: Kvar_4306.
Step 3: (2R,3S)-3-Isopropylmalate => 4-Methyl-2-oxopentanoate. (2R,3S)-3-Isopropylmalate + NAD+ <=> (2S)-2-Isopropyl-3-oxosuccinate + NADH + H+ (R04426, EC 1.1.1.85). Catalysed by 3-isopropylmalate dehydrogenase: Kvar_4304. Then: 4-Methyl-2-oxopentanoate + CO2 <=> (2S)-2-Isopropyl-3-oxosuccinate (R01652). Non-enzymatic.

[Isoleucine biosynthesis, pyruvate => 2-oxobutanoate (module M00535, partly present)]
Step 1: Pyruvate => (R)-2-Methylmalate. Reaction R07399. No gene is listed for this step.
Step 2: (R)-2-Methylmalate => 2-Methylmaleate. (R)-2-Methylmalate <=> 2-Methylmaleate + H2O (R03896, EC 4.2.1.35). Catalysed by 3-isopropylmalate/(R)-2-methylmalate dehydratase large subunit: Kvar_4305; 3-isopropylmalate/(R)-2-methylmalate dehydratase small subunit: Kvar_4306.
Step 3: 2-Methylmaleate => D-erythro-3-Methylmalate. 2-Methylmaleate + H2O <=> D-erythro-3-Methylmalate (R03898, EC 4.2.1.35). Catalysed by 3-isopropylmalate/(R)-2-methylmalate dehydratase large subunit: Kvar_4305; 3-isopropylmalate/(R)-2-methylmalate dehydratase small subunit: Kvar_4306.
Step 4: D-erythro-3-Methylmalate => 2-Oxobutanoate. 2-Oxobutanoate + CO2 + NADH + H+ <=> D-erythro-3-Methylmalate + NAD+ (R00994, EC 1.1.1.85). Catalysed by 3-isopropylmalate dehydrogenase: Kvar_4304.

[Further reactions]
  L-Threonine => 2-Oxobutanoate. L-Threonine <=> 2-Oxobutanoate + Ammonia (R00996, EC 4.3.1.19). Catalysed by threonine dehydratase: Kvar_1908, Kvar_4957.
  3-Methyl-2-oxobutanoic acid <=> L-Valine. L-Valine + Pyruvate <=> 3-Methyl-2-oxobutanoic acid + L-Alanine (R01215, EC 2.6.1.66). Catalysed by valine--pyruvate aminotransferase: Kvar_0167; alanine-synthesizing transaminase: Kvar_1373.
  L-Leucine <=> 4-Methyl-2-oxopentanoate. L-Leucine + 2-Oxoglutarate <=> 4-Methyl-2-oxopentanoate + L-Glutamate (R01090, EC 2.6.1.42). Catalysed by branched-chain amino acid aminotransferase: Kvar_4959.

[Modules complete in this genome]
  Valine/isoleucine biosynthesis, pyruvate => valine / 2-oxobutanoate => isoleucine (M00019)
  Isoleucine biosynthesis, threonine => 2-oxobutanoate => isoleucine (M00570)
  Leucine biosynthesis, 2-oxoisovalerate => 2-oxoisocaproate (M00432)
